One subsystem of AGORA 1.03 Bifidobacterium animalis lactis Bi-07, a genome-scale metabolic model of Bifidobacterium animalis lactis Bi-07: 31 reactions and 17 genes.

reaction | equation | compartment | EC | gene rule | PMID
glucosamine-1-phosphate N-acetyltransferase | Acetyl-CoA + D-Glucosamine 1-phosphate -> N-Acetyl-D-glucosamine 1-phosphate + CoA + H+ | cytosol | 2.3.1.157, 2.3.1.4 | 742729.5.peg.757 | -
glutamine synthetase (uaaAgld) | ATP + Ammonium + Undecaprenyl-diphospho-N-acetylmuramoyl-(N-acetylglucosamine)-L-alanyl-D-glutamyl-L-lysyl-D-alanyl-D-alanine -> ADP + H+ + phosphate + Undecaprenyl-diphospho-N-acetylmuramoyl-(N-acetylglucosamine)-L-alanyl-D-glutaminyl-L-lysyl-D-alanyl-D-alanine | cytosol | 6.3.1.2 | 742729.5.peg.714 or 742729.5.peg.1226 | -
phosphoglucosamine mutase | D-Glucosamine 1-phosphate <-> D-Glucosamine 6-phosphate | cytosol | 5.4.2.10 | 742729.5.peg.1333 | -
DTDP-4-Dehydrorhamnose 3, 5-Epimerase | dTDP-4-dehydro-6-deoxy-alpha-D-glucose(2-) -> dTDP-4-dehydro-6-deoxy-L-mannose(2-) | cytosol | 5.1.3.13 | 742729.5.peg.1386 | -
myristoyl-lipoteichoic acid synthesis (n=24), linked, N-acetylglucosamine substituted | Myristoyllipoteichoic acid (n=24), linked, unsubstituted + 24 UDP-N-acetyl-alpha-D-glucosamine(2-) <-> 24 H+ + Myristoyllipoteichoic acid (n=24), linked, N-acetyl-D-glucosamine + 24 UDP | cytosol | - | 742729.5.peg.536 | -
palmitoyl-lipoteichoic acid synthesis (n=24), linked, N-acetylglucosamine substituted | Palmitoyllipoteichoic acid (n=24), linked, unsubstituted + 24 UDP-N-acetyl-alpha-D-glucosamine(2-) <-> 24 H+ + Palmitoyllipoteichoic acid (n=24), linked, N-acetyl-D-glucosamine + 24 UDP | cytosol | - | 742729.5.peg.536 | -
stearoyl-lipoteichoic acid synthesis (n=24), linked, N-acetylglucosamine substituted | Stearoyllipoteichoic acid (n=24), linked, unsubstituted + 24 UDP-N-acetyl-alpha-D-glucosamine(2-) <-> 24 H+ + Stearoyllipoteichoic acid (n=24), linked, N-acetyl-D-glucosamine + 24 UDP | cytosol | - | 742729.5.peg.536 | -
anteisopentadecanoyl-lipoteichoic acid synthesis (n=24), linked, N-acetylglucosamine substituted | Anteisopentadecanoyllipoteichoic acid (n=24), linked, unsubstituted + 24 UDP-N-acetyl-alpha-D-glucosamine(2-) <-> Anteisopentadecanoyllipoteichoic acid (n=24), linked, N-acetyl-D-glucosamine + 24 H+ + 24 UDP | cytosol | - | 742729.5.peg.536 | -
anteisoheptadecanoyl-lipoteichoic acid synthesis (n=24), linked, N-acetylglucosamine substituted | Anteisoheptadecanoyllipoteichoic acid (n=24), linked, unsubstituted + 24 UDP-N-acetyl-alpha-D-glucosamine(2-) <-> Anteisoheptadecanoyllipoteichoic acid (n=24), linked, N-acetyl-D-glucosamine + 24 H+ + 24 UDP | cytosol | - | 742729.5.peg.536 | -
isotetradecanoyl-lipoteichoic acid synthesis (n=24), linked, N-acetylglucosamine substituted | Isotetradecanoyllipoteichoic acid (n=24), linked, unsubstituted + 24 UDP-N-acetyl-alpha-D-glucosamine(2-) <-> 24 H+ + Isotetradecanoyllipoteichoic acid (n=24), linked, N-acetyl-D-glucosamine + 24 UDP | cytosol | - | 742729.5.peg.536 | -
isopentadecanoyl-lipoteichoic acid synthesis (n=24), linked, N-acetylglucosamine substituted | Isopentadecanoyllipoteichoic acid (n=24), linked, unsubstituted + 24 UDP-N-acetyl-alpha-D-glucosamine(2-) <-> 24 H+ + Isopentadecanoyllipoteichoic acid (n=24), linked, N-acetyl-D-glucosamine + 24 UDP | cytosol | - | 742729.5.peg.536 | -
isohexadecanoyl-lipoteichoic acid synthesis (n=24), linked, N-acetylglucosamine substituted | Isohexadecanoyllipoteichoic acid (n=24), linked, unsubstituted + 24 UDP-N-acetyl-alpha-D-glucosamine(2-) <-> 24 H+ + Isohexadecanoyllipoteichoic acid (n=24), linked, N-acetyl-D-glucosamine + 24 UDP | cytosol | - | 742729.5.peg.536 | -
isoheptadecanoyl-lipoteichoic acid synthesis (n=24), linked, N-acetylglucosamine substituted | Isoheptadecanoyllipoteichoic acid (n=24), linked, unsubstituted + 24 UDP-N-acetyl-alpha-D-glucosamine(2-) <-> 24 H+ + Isoheptadecanoyllipoteichoic acid (n=24), linked, N-acetyl-D-glucosamine + 24 UDP | cytosol | - | 742729.5.peg.536 | -
Teichoic acid D-alanine substituted export | Peptidoglycan polymer (n-1 subunits) + Prenol-45n teichoic acid-alanine substituted <-> glycerol teichoic acid (n=45), linked, D-ala substituted + Undecaprenyl phosphate | cytosol | - | 742729.5.peg.1519 | -
UDP-N-acetylglucosamine:undecaprenylphosphate N-acetylglucosamine -1-phosphate transferase | UDP-N-acetyl-alpha-D-glucosamine(2-) + Undecaprenyl phosphate -> UMP + Undecaprenyl diphospho N-acetyl-glucosamine | cytosol | - | 742729.5.peg.536 | -
phospho-N-acetylmuramoyl-pentapeptide-transferase (gamma-glutamate) | UDP-N-acetylmuramoyl-L-alanyl-gamma-D-glutamyl-L-lysyl-D-alanyl-D-alanine + Undecaprenyl phosphate -> Undecaprenyl-diphospho-N-acetylmuramoyl-L-alanyl-gamma-D-glutamyl-L-lysyl-D-alanyl-D-alanine + UMP | cytosol | 2.7.8.13 | 742729.5.peg.1209 | -
UDP-N-acetylglucosamine-N-acetylmuramyl-(pentapeptide)pyrophosphoryl-undecaprenol N-acetylglucosamine transferase | Undecaprenyl-diphospho-N-acetylmuramoyl-L-alanyl-gamma-D-glutamyl-L-lysyl-D-alanyl-D-alanine + UDP-N-acetyl-alpha-D-glucosamine(2-) -> H+ + Undecaprenyl-diphospho-N-acetylmuramoyl-(N-acetylglucosamine)-L-alanyl-gamma-D-glutamyl-L-lysyl-D-alanyl-D-alanine + UDP | cytosol | 2.4.1.227 | 742729.5.peg.1206 | -
glutamine synthetase (uaaGgla) | ATP + Ammonium + Undecaprenyl-diphospho-N-acetylmuramoyl-(N-acetylglucosamine)-L-alanyl-gamma-D-glutamyl-L-lysyl-D-alanyl-D-alanine -> ADP + H+ + phosphate + Undecaprenyl-diphospho-N-acetylmuramoyl-(N-acetylglucosamine)-L-alanyl-D-isoglutaminyl-L-lysyl-D-alanyl-D-alanine | cytosol | 6.3.1.2, 6.3.5.- | 742729.5.peg.714 or 742729.5.peg.1226 | -
phospho-N-acetylmuramoyl-pentapeptide-transferase (meso-2,6-diaminopimelate) | Undecaprenyl phosphate + UDP-N-acetylmuramoyl-L-alanyl-D-glutamyl-meso-2,6-diaminopimeloyl-D-alanyl-D-alanine -> Undecaprenyl-diphospho-N-acetylmuramoyl-L-alanyl-D-glutamyl-meso-2,6-diaminopimeloyl-D-alanyl-D-alanine + UMP | cytosol | 2.7.8.13 | 742729.5.peg.1209 | -
UDP-N-acetylglucosamine-N-acetylmuramyl-(pentapeptide)pyrophosphoryl-undecaprenol N-acetylglucosamine transferase | UDP-N-acetyl-alpha-D-glucosamine(2-) + Undecaprenyl-diphospho-N-acetylmuramoyl-L-alanyl-D-glutamyl-meso-2,6-diaminopimeloyl-D-alanyl-D-alanine -> H+ + Undecaprenyl-diphospho-N-acetylmuramoyl-(N-acetylglucosamine)-L-ala-D-glu-meso-2,6-diaminopimeloyl-D-ala-D-ala + UDP | cytosol | 2.4.1.227 | 742729.5.peg.1206 | -
glutamine synthetase (uaagmda) | ATP + Ammonium + Undecaprenyl-diphospho-N-acetylmuramoyl-(N-acetylglucosamine)-L-ala-D-glu-meso-2,6-diaminopimeloyl-D-ala-D-ala -> ADP + H+ + phosphate + Undecaprenyl-diphospho-N-acetylmuramoyl-(N-acetylglucosamine)-L-alanyl-D-glutaminyl-meso-2,6-diaminopimeloyl-D-alanyl-D-alanine | cytosol | 6.3.1.2 | 742729.5.peg.714 or 742729.5.peg.1226 | -
Peptidoglycan subunit synthesis | Peptidoglycan polymer (n-1 subunits) + H+ + Undecaprenyl-diphospho-N-acetylmuramoyl-(N-acetylglucosamine)-L-ala-D-glu-meso-2,6-diaminopimeloyl-D-ala-D-ala -> Peptidoglycan polymer (n subunits) + CO2 + Undecaprenyl diphosphate | cytosol | - | 742729.5.peg.223 or 742729.5.peg.1365 | -
undecaprenyl-diphosphatase | H2O + Undecaprenyl diphosphate -> H+ + phosphate + Undecaprenyl phosphate | cytosol | - | 742729.5.peg.840 | -
Teichoic acid glucose substituted export | Peptidoglycan polymer (n-1 subunits) + Prenol-45n teichoic acid-glucose substituted <-> glycerol teichoic acid (n=45), linked, glucose substituted + Undecaprenyl phosphate | cytosol | - | 742729.5.peg.1519 | -
Teichoic acid unsubstituted export | Peptidoglycan polymer (n-1 subunits) + Prenol-45n teichoic acid <-> glycerol teichoic acid (n=45), linked, unsubstituted + Undecaprenyl phosphate | cytosol | - | 742729.5.peg.1519 | -
UDP-N-acetylenolpyruvoylglucosamine reductase | H+ + NADPH + UDP-N-acetyl-3-O-(1-carboxyvinyl)-D-glucosamine -> NADP+ + UDP-N-acetylmuramate | cytosol | 1.3.1.98 | 742729.5.peg.377 | -
UDP-N-acetylmuramoyl-L-alanine synthetase | L-alanine + ATP + UDP-N-acetylmuramate -> ADP + H+ + phosphate + UDP-N-acetylmuramoyl-L-alanine | cytosol | 6.3.2.8 | 742729.5.peg.1205 | -
UDP-N-acetylmuramoyl-L-alanyl-D-glutamate synthetase | ATP + D-Glutamate + UDP-N-acetylmuramoyl-L-alanine -> ADP + H+ + phosphate + UDP-N-acetylmuramoyl-L-alanyl-D-glutamate | cytosol | 6.3.2.9 | 742729.5.peg.1208 | -
UDP-N-acetylmuramoyl-L-alanyl-D-glutamyl-meso-2,6-diaminopimelate synthetase | meso-2,6-Diaminoheptanedioate + ATP + UDP-N-acetylmuramoyl-L-alanyl-D-glutamate -> ADP + H+ + phosphate + UDP-N-acetylmuramoyl-L-alanyl-D-gamma-glutamyl-meso-2,6-diaminopimelate | cytosol | 6.3.2.13 | 742729.5.peg.1211 | -
UDP-N-acetylmuramoyl-L-alanyl-D-glutamyl-meso-2,6-diaminopimeloyl-D-alanyl-D-alanine synthetase | D-Alanyl-D-alanine + ATP + UDP-N-acetylmuramoyl-L-alanyl-D-gamma-glutamyl-meso-2,6-diaminopimelate -> ADP + H+ + phosphate + UDP-N-acetylmuramoyl-L-alanyl-D-glutamyl-meso-2,6-diaminopimeloyl-D-alanyl-D-alanine | cytosol | 6.3.2.10 | 742729.5.peg.1210 | -
Undecaprenyl diphosphate synthase | Farnesyl diphosphate + 8 Isopentenyl diphosphate -> 8 Diphosphate + Undecaprenyl diphosphate | cytosol | 2.5.1, 2.5.1.31, 2.5.1. | - | -

Subsystem: Cell wall biosynthesis